Reactions with no subsystem in Lactobacillus reuteri MM2 3
Subsystem of AGORA2 Lactobacillus reuteri MM2 3, a genome-scale metabolic model of Lactobacillus reuteri MM2 3, version 2.01. It holds 2 reactions.

1. 2-oxoglutarate decarboxylase, EC 4.1.1.71
   2-Oxoglutarate + H+ → CO2 + Succinic semialdehyde  (cytoplasm)

2. biomass525
   0.0078094 acyl carrier protein + 0.092476 Peptidoglycan polymer (n subunits) + 0.50006 L-alanine + 0.0078094 S-Adenosyl-L-methionine + 0.28827 L-arginine + 0.23468 L-asparagine + 0.23468 L-aspartate + 40.1701 ATP + 0.0078094 calcium(2+) + 0.0078094 Chloride + 0.0078094 CoA + 0.0078094 Co2+ + 0.12988 CTP + 0.0078094 Cu2+ + 0.08898 L-cysteine + 0.011747 dATP + 0.011747 dCTP + 0.011747 dGTP + DNA replication + 0.011747 dTTP + 0.0078094 FAD + 0.0078094 Fe2+ + 0.0078094 Fe3+ + 0.25601 L-glutamine + 0.25601 L-glutamate + 0.5958 Glycine + 0.001806 glycerol teichoic acid (n=45), linked, unsubstituted + 0.001806 glycerol teichoic acid (n=45), linked, D-ala substituted + 0.001806 glycerol teichoic acid (n=45), linked, glucose substituted + 0.2091 GTP + 34.7965 H2O + 0.092623 L-histidine + 0.28255 L-isoleucine + 0.0078094 potassium + 0.43866 L-leucine + 0.33355 L-lysine + 0.14934 L-methionine + 0.0078094 magnesium + 0.0078094 Mn2+ + 0.0078094 NAD+ + 0.0078094 NADP+ + 0.18056 L-phenylalanine + 0.21543 L-proline + Protein biosynthesis + 0.0078094 Pyridoxal 5-phosphate + 0.0078094 Riboflavin + RNA transcription + 0.2097 L-serine + 0.0078094 sulfate + 0.001885 minor teichoic acid (acetylgalactosamine glucose phosphate, n=30) + 0.24665 L-threonine + 0.055157 L-tryptophan + 0.13425 L-tyrosine + 0.092476 Undecaprenyl diphosphate + 0.14027 UTP + 0.4116 L-valine + 0.0078094 Zinc → 0.092476 Peptidoglycan polymer (n-1 subunits) + 40 ADP + 0.0078094 apoprotein + Produced biomass + 40 H+ + 39.9922 phosphate + 0.6024 Diphosphate  (cytoplasm)